One subsystem of AGORA2 Pseudomonas aeruginosa PAO579, a genome-scale metabolic model of Pseudomonas aeruginosa PAO579, version 2.01: 4 reactions and 2 genes.
Reactions are grouped by the subsystem they have in other AGORA2 strains.

- N(alpha)-Benzyloxycarbonyl-L-leucine [extracellular] ⇌ N(alpha)-Benzyloxycarbonyl-L-leucine [periplasm]. N(alpha)-Benzyloxycarbonyl-L-leucine diffusion extracellular to periplasm, no gene assigned.
- Benzamide [extracellular] ⇌ Benzamide [periplasm]. Benzamide diffusion extracellular to periplasm, no gene assigned.
- proton + Nicotinamide adenine dinucleotide - reduced + 2 Nitric oxide → Water + Nitrous oxide + Nicotinamide adenine dinucleotide in the cytoplasm. NADH:flavorubredoxin oxidoreductase (EC 1.7.1.14), encoded by A161_RS31080 or A161_RS31085.
- Toluene [extracellular] ⇌ Toluene [periplasm]. Toluene diffusion extracellular to periplasm, no gene assigned.

Genes: A161_RS31080, A161_RS31085

Subsystem: Transport, extracellular